One subsystem of Andres (Talon-Jost/SynCom), a genome-scale metabolic model of an organism or community that the file does not name: 6 reactions and 3 genes.

reaction | equation | compartment | EC | gene rule | PMID
fumarate reductase | Fumarate + Menaquinol 8 -> Succinate + Menaquinone 8 | cytosol | 1.3.5.1 | gnl_DSMZ_unitig_0_quiver_consensus_1882516_1882881 or gnl_DSMZ_unitig_0_quiver_consensus_1882894_1884657 or gnl_DSMZ_unitig_0_quiver_consensus_1884676_1885365 | -
fumarate reductase complex (i.e. FRD, involved in anaerobic respiration, repressed in aerobic respiration) | Succinate + Ubiquinone-8 -> Fumarate + Ubiquinol-8 | cytosol | 1.3.5.1 | gnl_DSMZ_unitig_0_quiver_consensus_1882516_1882881 or gnl_DSMZ_unitig_0_quiver_consensus_1882894_1884657 or gnl_DSMZ_unitig_0_quiver_consensus_1884676_1885365 | -
fumarate reductase | Fumarate + 2-Demethylmenaquinol 8 -> Succinate + 2-Demethylmenaquinone 8 | cytosol | 1.3.5.1 | gnl_DSMZ_unitig_0_quiver_consensus_1882516_1882881 or gnl_DSMZ_unitig_0_quiver_consensus_1882894_1884657 or gnl_DSMZ_unitig_0_quiver_consensus_1884676_1885365 | -
Succinic dehydrogenase | Succinate + Ubiquinone-6 -> Fumarate + Ubiquinol-6 | cytosol | 1.3.5.1 | gnl_DSMZ_unitig_0_quiver_consensus_1882516_1882881 or gnl_DSMZ_unitig_0_quiver_consensus_1882894_1884657 or gnl_DSMZ_unitig_0_quiver_consensus_1884676_1885365 | -
succinate dehydrogenase (menaquinol 7:0 proton) | Fumarate [cytosol] + mql7 [extracellular space] <-> Succinate [cytosol] + Menaquinone 7 [extracellular space] | several | 1.3.5.1 | gnl_DSMZ_unitig_0_quiver_consensus_1882516_1882881 or gnl_DSMZ_unitig_0_quiver_consensus_1882894_1884657 or gnl_DSMZ_unitig_0_quiver_consensus_1884676_1885365 | -
succinate dehydrogenase (methylmenaquinol 7: 0proton) | Fumarate [cytosol] + methymenaquinol 7 [extracellular space] -> Succinate [cytosol] + methylmenaquinone 7 [extracellular space] | several | 1.3.5.1 | gnl_DSMZ_unitig_0_quiver_consensus_1882516_1882881 or gnl_DSMZ_unitig_0_quiver_consensus_1882894_1884657 or gnl_DSMZ_unitig_0_quiver_consensus_1884676_1885365 | -

Genes: gnl_DSMZ_unitig_0_quiver_consensus_1882516_1882881, gnl_DSMZ_unitig_0_quiver_consensus_1882894_1884657, gnl_DSMZ_unitig_0_quiver_consensus_1884676_1885365

Subsystem: succinate to cytochrome bd oxidase electron transfer